One carbon pool by folate in an organism or community that the file does not name
Subsystem of SRR9206445.asm1 (Gibbons-Lab/2021_microbiome_course_data), a genome-scale metabolic model of an organism or community that the file does not name. It holds 3 reactions and 4 genes.
The model file names no subsystems; reactions are grouped by the subsystem or pathway that their identifiers have in BiGG, VMH, KEGG or MetaCyc, so a group may be only a fragment of its pathway.

1. Dihydrofolate reductase (NAD+) (DHFR2i), EC 1.5.1.3
   7,8-Dihydrofolate + H+ + Nicotinamide adenine dinucleotide - reduced => Nicotinamide adenine dinucleotide + 5,6,7,8-Tetrahydrofolate  (cytosol)
   Genes: k141_83_58

2. Glycine cleavage complex (GCCb), EC 2.1.2.10
   S Aminomethyldihydrolipoylprotein CH6NS2X + 5,6,7,8-Tetrahydrofolate => Dihydrolipolprotein H2S2X + 5,10-Methylenetetrahydrofolate + Ammonium  (cytosol)
   Genes: k141_102_19 or (k141_102_19 and k141_45_4)

3. FGFT_1
   N1-(5-Phospho-D-ribosyl)glycinamide + H2O + 5,10-Methenyltetrahydrofolate => N2-Formyl-N1-(5-phospho-D-ribosyl)glycinamide + 2 H+ + 5,6,7,8-Tetrahydrofolate  (cytosol)
   Genes: k141_68_105